One subsystem of S1SBMLmodel (Benjamin-Reyes-S/MitoCore-curation-workflow), a genome-scale metabolic model of Homo sapiens: 7 reactions and 10 genes.

1. ALCD2yf Ethanol + NADP+ --> Acetaldehyde + NADPH + H+, EC 1.1.1.2
   NADP + Ethanol -> H + NADPH + Acetaldehyde  (cytosol)
   Genes: AKR1A1

2. ACALDtm Acetaldehyde diffusion into mitochondrion
   Acetaldehyde [mitochondrion] <-> Acetaldehyde [cytosol]
   Genes: N/A

3. ALDD2x Acetaldehyde + NAD+ + H2O --> Acetate + NADH + H+, EC 1.2.1.3
   H2O + NAD + Acetaldehyde -> 2 H + NADH + Acetate  (cytosol)
   Genes: ALDH7A1 or ALDH9A1

4. ACS ATP + Acetate + CoA --> AMP + Diphosphate + Acetyl-CoA, EC 6.2.1.1
   ATP + CoA + Acetate -> Acetyl-CoA + AMP + Diphosphate  (cytosol)
   Genes: ACSS2

5. ALCD2if Ethanol + NAD+ --> Acetaldehyde + NADH + H+, EC 1.1.1.1
   NAD + Ethanol -> H + NADH + Acetaldehyde  (cytosol)
   Genes: ADH1C and ADH5

6. ALDD2xm Acetaldehyde + NAD+ + H2O --> Acetate + NADH + H+, EC 1.2.1.3
   H2O + NAD + Acetaldehyde -> 2 H + NADH + Acetate  (mitochondrion)
   Genes: ALDH1B1 or ALDH3A2 or ALDH7A1 or ALDH9A1

7. ACSm ATP + Acetate + CoA --> AMP + Diphosphate + Acetyl-CoA, EC 6.2.1.1
   ATP + CoA + Acetate -> Acetyl-CoA + AMP + Diphosphate  (mitochondrion)
   Genes: ACSS1

Subsystem: Alcohol metabolism